Folate Metabolism in an organism or community that the file does not name
Subsystem of BC04_20 (blhansen/GEM_method_review), a genome-scale metabolic model of an organism or community that the file does not name. It holds 8 reactions and 15 genes.
The model file names no subsystems; reactions are grouped by the subsystem or pathway that their identifiers have in BiGG, VMH, KEGG or MetaCyc, so a group may be only a fragment of its pathway.

- 5-formimidoyltetrahydrofolate(2-) + 2 H+ -> (6R)-5,10-methenyltetrahydrofolate + ammonium in the cytoplasm. formimidoyltransferase cyclodeaminase (EC 4.3.1.4), encoded by HGNC:3974.
- H2O + (6R)-5,10-methenyltetrahydrofolate <-> 10-formyltetrahydrofolate(2-) + H+ in the cytoplasm. methenyltetrahydrofolate cyclohydrolase (EC 1.5.1.15, 3.5.4.9), encoded by HGNC:7432.
- 10-formyltetrahydrofolate(2-) + H2O + NADP(3-) -> CO2 + H+ + NADPH(4-) + (6S)-5,6,7,8-tetrahydrofolate(2-) in the cytoplasm. formyltetrahydrofolate dehydrogenase (EC 1.5.1.6), encoded by HGNC:26777 or HGNC:3978.
- (6R)-5,10-methylenetetrahydrofolate(2-) + NADP(3-) <-> (6R)-5,10-methenyltetrahydrofolate + NADPH(4-) in the cytoplasm. methylenetetrahydrofolate dehydrogenase (NADP) (EC 1.5.1.5), encoded by HGNC:7432 or HGNC:7436.
- folic acid + NADPH(4-) -> dihydrofolate(2-) + NADP(3-) in the mitochondrion. Dihydrofolate:NADP+ oxidoreductase One carbon pool by folate / Folate biosynthesis EC:1.5.1.3, no gene assigned.
- glycolaldehyde + H2O + NAD(1-) -> glycolate + 2 H+ + NADH(2-) in the cytoplasm. Glycolaldehyde dehydrogenase (EC 1.2.1.21), encoded by HGNC:15472 or HGNC:402 or HGNC:403 or HGNC:405 or HGNC:409 or HGNC:410 or HGNC:411 or HGNC:412 or HGNC:877.
- dihydrofolate(2-) + H+ + NADH(2-) -> NAD(1-) + (6S)-5,6,7,8-tetrahydrofolate(2-) in the cytoplasm. 5,6,7,8-Tetrahydrofolate:NAD+ oxidoreductase One carbon pool by folate EC:1.5.1.3, encoded by HGNC:2861.
- dihydrofolate(2-) + NAD(1-) <-> folic acid + NADH(2-) in the cytoplasm. Dihydrofolate:NAD+ oxidoreductase Folate biosynthesis EC:1.5.1.3, encoded by HGNC:2861.